AGORA2 Clostridium butyricum E4 str BoNT E BL5262: Tyrosine metabolism
Organism: Clostridium butyricum E4 str BoNT E BL5262
6 reactions and 17 genes.

1. 5 carboxy 2 oxohept 3 enedioate decarboxylation, EC 4.1.1.68
   5-Carboxy-2-oxohept-3-enedioate + H+ => 2-Hydroxyhepta-2-4-dienedioate + CO2  (cytosol)
   Genes: g.2662.peg.300

2. Arogenate dehydrogenase (NAD+), EC 1.3.1.43
   L-Arogenate + NAD+ <=> CO2 + NADH + L-tyrosine  (cytosol)
   Genes: 632245.3.3833_24.peg

3. 2-iminoacetate synthase
   S-Adenosyl-L-methionine + NADPH + L-tyrosine <=> 5-Deoxyadenosine + H+ + Iminoglycine + L-methionine + NADP+ + p-Cresol  (cytosol)
   Genes: 632245.3.2259.peg or 632245.3.3952.peg

4. Tyrosine Transaminase, EC 2.6.1.1, 2.6.1.5, 2.6.1.57, 2.6.1.9
   2-Oxoglutarate + L-tyrosine <=> 3-(4-hydroxyphenyl)pyruvate + L-glutamate  (cytosol)
   Genes: 632245.3.1573_21.peg or 632245.3.1598_21.peg or 632245.3.1612_16_21.peg or 632245.3.1612_16_21.peg or 632245.3.1752_20.peg or 632245.3.2317_21.peg or 632245.3.2330_21.peg or 632245.3.253_17_20.peg or 632245.3.253_17_20.peg or 632245.3.2667_20.peg or 632245.3.3004_21.peg or 632245.3.3550_21.peg or 632245.3.3734_21.peg or 632245.3.998_21.peg

5. prephenate dehydrogenase, EC 1.3.1.12
   NAD+ + Prephenate => 3-(4-hydroxyphenyl)pyruvate + CO2 + NADH  (cytosol)
   Genes: 632245.3.3833_24.peg

6. PrephenateNADP+ oxidoreductase(decarboxylating), EC 1.3.1.13
   NADP+ + Prephenate => 3-(4-hydroxyphenyl)pyruvate + CO2 + NADPH  (cytosol)
   Genes: g.2662.peg.3631

Genes: 632245.3.2259.peg, 632245.3.3952.peg, g.2662.peg.300, 632245.3.3833_24.peg, g.2662.peg.3631, 632245.3.1573_21.peg, 632245.3.1598_21.peg, 632245.3.1612_16_21.peg, 632245.3.1752_20.peg, 632245.3.2317_21.peg, 632245.3.2330_21.peg, 632245.3.253_17_20.peg, 632245.3.2667_20.peg, 632245.3.3004_21.peg, 632245.3.3550_21.peg, 632245.3.3734_21.peg, 632245.3.998_21.peg